AGORA 1.03 Lactobacillus buchneri ATCC 11577: Reactions with no subsystem
Organism: Lactobacillus buchneri ATCC 11577
8 reactions and 13 genes.

- ADP [cytosol] + 4 H+ [extracellular space] + phosphate [cytosol] → ATP [cytosol] + H2O [cytosol] + 3 H+ [cytosol]. ATP synthase (four protons for one ATP), encoded by 525318.3.peg.1837 and 525318.3.peg.1838 and 525318.3.peg.1839 and 525318.3.peg.1840 and 525318.3.peg.1841 and 525318.3.peg.1842 and 525318.3.peg.1843 and 525318.3.peg.1844.
- 2 H+ [cytosol] + 0.5 O2 [cytosol] + Ubiquinol-8 [cytosol] → H2O [cytosol] + 2 H+ [extracellular space] + Ubiquinone-8 [cytosol]. cytochrome oxidase bd (ubiquinol-8: 2 protons), encoded by 525318.3.peg.2630 and 525318.3.peg.2631 and 525318.3.peg.2632 and 525318.3.peg.2633.
- Hydrogen [cytosol] + 2 H+ [cytosol] + Ubiquinone-8 [cytosol] → 2 H+ [extracellular space] + Ubiquinol-8 [cytosol]. hydrogenase (ubiquinone-8: 2 protons), encoded by 525318.3.peg.2630.
- H+ + NADH + Ubiquinone-8 → NAD+ + Ubiquinol-8 in the cytosol. NADH dehydrogenase (ubiquinone-8 ), encoded by 525318.3.peg.515.
- 2-Demethylmenaquinone 8 + H+ + NADH → 2-Demethylmenaquinol 8 + NAD+ in the cytosol. NADH dehydrogenase (demethylmenaquinone-8 & 0 protons), encoded by 525318.3.peg.515.
- 0.0078094 acyl carrier protein + 0.092476 Peptidoglycan polymer (n subunits) + 0.50006 L-alanine + 0.0078094 S-Adenosyl-L-methionine + 0.28827 L-argininium(1+) + 0.23468 L-asparagine + 0.23468 L-aspartate(1-) + 40.1701 ATP + 0.0078094 calcium(2+) + 0.0078094 Chloride + 0.0078094 CoA + 0.0078094 Co2+ + 0.12988 CTP + 0.0078094 Cu2+ + 0.08898 L-cysteine + 0.011747 dATP + 0.011747 dCTP + 0.011747 dGTP + DNA replication + 0.011747 dTTP + 0.0078094 FAD + 0.0078094 Fe2+ + 0.0078094 Fe3+ + 0.25601 L-glutamine + 0.25601 L-glutamate(1-) + 0.5958 Glycine + 0.2091 GTP + 34.7965 H2O + 0.092623 L-histidine + 0.28255 L-isoleucine + 0.0078094 potassium + 0.43866 L-leucine + 0.33355 L-lysinium(1+) + 0.14934 L-methionine + 0.0078094 magnesium + 0.0078094 Mn2+ + 0.0078094 NAD+ + 0.0078094 NADP+ + 0.18056 L-phenylalanine + 0.21543 L-proline + Protein biosynthesis + 0.0078094 Pyridoxal 5-phosphate + 0.0078094 Riboflavin + RNA transcription + 0.2097 L-serine + 0.0078094 sulfate + 0.24665 L-threonine + 0.055157 L-tryptophan + 0.13425 L-tyrosine + 0.092476 Undecaprenyl diphosphate + 0.14027 UTP + 0.4116 L-valine + 0.0078094 Zinc → 0.092476 Peptidoglycan polymer (n-1 subunits) + 40 ADP + 0.0078094 apoprotein + Produced biomass + 40 H+ + 39.9922 phosphate + 0.6024 Diphosphate in the cytosol. biomass525, no gene assigned.
- 2 H+ [cytosol] + Menaquinol 8 [cytosol] + 0.5 O2 [cytosol] → H2O [cytosol] + 2 H+ [extracellular space] + Menaquinone 8 [cytosol]. cytochrome oxidase bd (menaquinol-8: 2 protons), encoded by 525318.3.peg.2630 and 525318.3.peg.2631.
- H+ + Menaquinone 8 + NADH → Menaquinol 8 + NAD+ in the cytosol. NADH dehydrogenase (menaquinone-8 & 0 protons), encoded by 525318.3.peg.515.

Genes: 525318.3.peg.1837, 525318.3.peg.1838, 525318.3.peg.1839, 525318.3.peg.1840, 525318.3.peg.1841, 525318.3.peg.1842, 525318.3.peg.1843, 525318.3.peg.1844, 525318.3.peg.2630, 525318.3.peg.2631, 525318.3.peg.2632, 525318.3.peg.2633, 525318.3.peg.515